One subsystem of Path2Models BMID000000142604, a genome-scale metabolic model of Halobacillus halophilus (strain ATCC 35676 / DSM 2266 / JCM 20832 / NBRC 102448/ NCIMB 2269): 3 reactions and 3 genes.
The model assigns no subsystems; reactions are grouped by the KEGG pathway of their KEGG reaction, so a group may be only a fragment of its pathway. Arrows are two-way because the pipeline did not curate directions.

- H2O + lactosyl-N-acylsphingosine ⇌ D-galactosyl-N-acylsphingosine + D-galactopyranose in the intracellular. Digalactosylceramide galactohydrolase (EC 3.2.1.22), encoded by HBHAL_4536.
- H2O + beta-D-glucosyl-(1<->1)-ceramide ⇌ N-acylsphingosine + D-glucopyranose in the intracellular. D-Glucosyl-N-acylsphingosine glucohydrolase (EC 3.2.1.45, 3.2.1.62), encoded by HBHAL_1426 or HBHAL_4388.
- H(+) + UDP + beta-D-glucosyl-(1<->1)-ceramide ⇌ N-acylsphingosine + UDP-D-glucose(2-) in the intracellular. UDP-glucose:N-acylsphingosine D-glucosyltransferase (EC 2.4.1.80), encoded by HBHAL_1426 or HBHAL_4388.

Genes: HBHAL_4536, HBHAL_1426, HBHAL_4388

Subsystem: Sphingolipid metabolism